# Biosynthesis of secondary metabolites - Macrococcus psychrotolerans (part 1 of 2)
KEGG pathway mpsh01110
Organism: Macrococcus psychrotolerans (Prokaryotes > Bacteria > Bacilli > Macrococcus)
The steps and any description are KEGG's general ones. This genome's genes are matched to them by orthology.
Only part of this genome's gene assignments is listed here.
Class: Pathway map

[Valine/isoleucine biosynthesis, pyruvate => valine / 2-oxobutanoate => isoleucine (module M00019, complete in this genome)]
(1) Pyruvate <=> (S)-2-Acetolactate. (S)-2-Acetolactate + CO2 <=> 2 Pyruvate (R00226, EC 2.2.1.6). Catalysed by acetolactate synthase I/II/III large subunit: alsS (QA539_00055), ilvB (QA539_04750); acetolactate synthase II small subunit: QA539_04745.
(2) (S)-2-Acetolactate <=> 3-Hydroxy-3-methyl-2-oxobutanoic acid (R05071, EC 1.1.1.86). Catalysed by ketol-acid reductoisomerase: ilvC (QA539_04740).
(3) 3-Hydroxy-3-methyl-2-oxobutanoic acid <=> (R)-2,3-Dihydroxy-3-methylbutanoate. (R)-2,3-Dihydroxy-3-methylbutanoate + NADP+ <=> 3-Hydroxy-3-methyl-2-oxobutanoic acid + NADPH + H+ (R04440, EC 1.1.1.86). Catalysed by ketol-acid reductoisomerase: ilvC.
* Alternative to steps 2-3: (S)-2-Acetolactate => (R)-2,3-Dihydroxy-3-methylbutanoate. (R)-2,3-Dihydroxy-3-methylbutanoate + NADP+ <=> (S)-2-Acetolactate + NADPH + H+ (R04439, EC 1.1.1.86). Catalysed by ketol-acid reductoisomerase: ilvC.
(4) (R)-2,3-Dihydroxy-3-methylbutanoate <=> 3-Methyl-2-oxobutanoic acid. (R)-2,3-Dihydroxy-3-methylbutanoate <=> 3-Methyl-2-oxobutanoic acid + H2O (R04441, EC 4.2.1.9). Catalysed by dihydroxy-acid dehydratase: ilvD (QA539_04755).
(5) 3-Methyl-2-oxobutanoic acid <=> L-Valine. L-Valine + 2-Oxoglutarate <=> 3-Methyl-2-oxobutanoic acid + L-Glutamate (R01214, EC 2.6.1.42). Catalysed by branched-chain amino acid aminotransferase: QA539_09975.
(6) New starting compound: 2-Oxobutanoate <=> (S)-2-Aceto-2-hydroxybutanoate. Pyruvate + 2-Oxobutanoate <=> (S)-2-Aceto-2-hydroxybutanoate + CO2 (R08648, EC 2.2.1.6). Catalysed by acetolactate synthase I/II/III large subunit: alsS, ilvB; acetolactate synthase II small subunit: QA539_04745.
(7) (S)-2-Aceto-2-hydroxybutanoate <=> (R)-3-Hydroxy-3-methyl-2-oxopentanoate (R05069, EC 1.1.1.86). Catalysed by ketol-acid reductoisomerase: ilvC.
(8) (R)-3-Hydroxy-3-methyl-2-oxopentanoate <=> (R)-2,3-Dihydroxy-3-methylpentanoate. (R)-2,3-Dihydroxy-3-methylpentanoate + NADP+ <=> (R)-3-Hydroxy-3-methyl-2-oxopentanoate + NADPH + H+ (R05068, EC 1.1.1.86). Catalysed by ketol-acid reductoisomerase: ilvC.
(9) (R)-2,3-Dihydroxy-3-methylpentanoate <=> (S)-3-Methyl-2-oxopentanoic acid. (R)-2,3-Dihydroxy-3-methylpentanoate <=> (S)-3-Methyl-2-oxopentanoic acid + H2O (R05070, EC 4.2.1.9). Catalysed by dihydroxy-acid dehydratase: ilvD.
(10) (S)-3-Methyl-2-oxopentanoic acid <=> L-Isoleucine. L-Isoleucine + 2-Oxoglutarate <=> (S)-3-Methyl-2-oxopentanoic acid + L-Glutamate (R02199, EC 2.6.1.42). Catalysed by branched-chain amino acid aminotransferase: QA539_09975.

[Riboflavin biosynthesis, plants and bacteria, GTP => riboflavin/FMN/FAD (module M00125, complete in this genome)]
(1) GTP <=> 2,5-Diamino-6-(5-phospho-D-ribosylamino)pyrimidin-4(3H)-one. GTP + 4 H2O <=> Formate + 2,5-Diamino-6-(5-phospho-D-ribosylamino)pyrimidin-4(3H)-one + 2 Orthophosphate (R00425, EC 3.5.4.25). Catalysed by 3,4-dihydroxy 2-butanone 4-phosphate synthase / GTP cyclohydrolase II: ribB (QA539_07610).
(2) 2,5-Diamino-6-(5-phospho-D-ribosylamino)pyrimidin-4(3H)-one <=> 5-Amino-6-(5'-phosphoribosylamino)uracil. 2,5-Diamino-6-(5-phospho-D-ribosylamino)pyrimidin-4(3H)-one + H2O <=> 5-Amino-6-(5'-phosphoribosylamino)uracil + Ammonia (R03459, EC 3.5.4.26). Catalysed by diaminohydroxyphosphoribosylaminopyrimidine deaminase / 5-amino-6-(5-phosphoribosylamino)uracil reductase: ribD (QA539_07620).
(3) 5-Amino-6-(5'-phosphoribosylamino)uracil <=> 5-Amino-6-(5'-phospho-D-ribitylamino)uracil. 5-Amino-6-(5'-phospho-D-ribitylamino)uracil + NADP+ <=> 5-Amino-6-(5'-phosphoribosylamino)uracil + NADPH + H+ (R03458, EC 1.1.1.193). Catalysed by diaminohydroxyphosphoribosylaminopyrimidine deaminase / 5-amino-6-(5-phosphoribosylamino)uracil reductase: ribD.
(4) 5-Amino-6-(5'-phospho-D-ribitylamino)uracil <=> 5-Amino-6-(1-D-ribitylamino)uracil. 5-Amino-6-(5'-phospho-D-ribitylamino)uracil + H2O <=> 5-Amino-6-(1-D-ribitylamino)uracil + Orthophosphate (R07280, EC 3.1.3.104). Catalysed by 5-amino-6-(5-phospho-D-ribitylamino)uracil phosphatase: QA539_03330.
(5) New starting compound: D-Ribulose 5-phosphate <=> L-3,4-Dihydroxybutan-2-one 4-phosphate. D-Ribulose 5-phosphate <=> L-3,4-Dihydroxybutan-2-one 4-phosphate + Formate (R07281, EC 4.1.99.12). Catalysed by 3,4-dihydroxy 2-butanone 4-phosphate synthase / GTP cyclohydrolase II: ribB.
(6) 5-Amino-6-(1-D-ribitylamino)uracil + L-3,4-Dihydroxybutan-2-one 4-phosphate <=> 6,7-Dimethyl-8-(D-ribityl)lumazine. 5-Amino-6-(1-D-ribitylamino)uracil + L-3,4-Dihydroxybutan-2-one 4-phosphate <=> 6,7-Dimethyl-8-(D-ribityl)lumazine + 2 H2O + Orthophosphate (R04457, EC 2.5.1.78). Catalysed by 6,7-dimethyl-8-ribityllumazine synthase: ribE (QA539_07605).
(7) 6,7-Dimethyl-8-(D-ribityl)lumazine <=> Riboflavin. 2 6,7-Dimethyl-8-(D-ribityl)lumazine <=> Riboflavin + 5-Amino-6-(1-D-ribitylamino)uracil (R00066, EC 2.5.1.9). Catalysed by riboflavin synthase: QA539_07615.
(8) Riboflavin <=> FMN. ATP + Riboflavin <=> ADP + FMN (R00549, EC 2.7.1.26). Catalysed by riboflavin kinase / FMN adenylyltransferase: QA539_04770.
(9) FMN <=> FAD. ATP + FMN <=> Diphosphate + FAD (R00161, EC 2.7.7.2). Catalysed by riboflavin kinase / FMN adenylyltransferase: QA539_04770.

[Menaquinone biosynthesis, chorismate (+ polyprenyl-PP) => menaquinol (module M00116, complete in this genome)]
(1) Chorismate <=> Isochorismate (R01717, EC 5.4.4.2). Catalysed by menaquinone-specific isochorismate synthase: QA539_08015.
(2) Isochorismate <=> 2-Succinyl-5-enolpyruvyl-6-hydroxy-3-cyclohexene-1-carboxylate. Isochorismate + 2-Oxoglutarate <=> 2-Succinyl-5-enolpyruvyl-6-hydroxy-3-cyclohexene-1-carboxylate + CO2 (R08165, EC 2.2.1.9). Catalysed by 2-succinyl-5-enolpyruvyl-6-hydroxy-3-cyclohexene-1-carboxylate synthase: menD (QA539_08010).
(3) 2-Succinyl-5-enolpyruvyl-6-hydroxy-3-cyclohexene-1-carboxylate <=> (1R,6R)-6-Hydroxy-2-succinylcyclohexa-2,4-diene-1-carboxylate. 2-Succinyl-5-enolpyruvyl-6-hydroxy-3-cyclohexene-1-carboxylate <=> (1R,6R)-6-Hydroxy-2-succinylcyclohexa-2,4-diene-1-carboxylate + Pyruvate (R08166, EC 4.2.99.20). Catalysed by 2-succinyl-6-hydroxy-2,4-cyclohexadiene-1-carboxylate synthase: menH (QA539_08005).
(4) (1R,6R)-6-Hydroxy-2-succinylcyclohexa-2,4-diene-1-carboxylate <=> 2-Succinylbenzoate. 2-Succinylbenzoate + H2O <=> (1R,6R)-6-Hydroxy-2-succinylcyclohexa-2,4-diene-1-carboxylate (R04031, EC 4.2.1.113). Catalysed by o-succinylbenzoate synthase: QA539_07990.
(5) 2-Succinylbenzoate <=> 2-Succinylbenzoyl-CoA. ATP + 2-Succinylbenzoate + CoA <=> AMP + Diphosphate + 2-Succinylbenzoyl-CoA (R04030, EC 6.2.1.26). Catalysed by o-succinylbenzoate---CoA ligase: menE (QA539_07995).
(6) 2-Succinylbenzoyl-CoA <=> 1,4-Dihydroxy-2-naphthoyl-CoA. 2-Succinylbenzoyl-CoA <=> 1,4-Dihydroxy-2-naphthoyl-CoA + H2O (R07263, EC 4.1.3.36). Catalysed by naphthoate synthase: menB (QA539_08000).
(7) 1,4-Dihydroxy-2-naphthoyl-CoA <=> 1,4-Dihydroxy-2-naphthoate. 1,4-Dihydroxy-2-naphthoyl-CoA + H2O <=> 1,4-Dihydroxy-2-naphthoate + CoA (R07262, EC 3.1.2.28). Catalysed by 1,4-dihydroxy-2-naphthoyl-CoA hydrolase: QA539_03170.
(8) 1,4-Dihydroxy-2-naphthoate + all-trans-Polyprenyl diphosphate <=> Demethylmenaquinol. all-trans-Polyprenyl diphosphate + 1,4-Dihydroxy-2-naphthoate <=> Demethylmenaquinol + Diphosphate + CO2 (R10757, EC 2.5.1.74). Catalysed by 1,4-dihydroxy-2-naphthoate polyprenyltransferase: QA539_08020.
(9) Demethylmenaquinol <=> Menaquinol. Demethylmenaquinol + S-Adenosyl-L-methionine <=> Menaquinol + S-Adenosyl-L-homocysteine (R09736, EC 2.1.1.163). Catalysed by demethylmenaquinone methyltransferase / 2-methoxy-6-polyprenyl-1,4-benzoquinol methylase: QA539_05795.

[Shikimate pathway, phosphoenolpyruvate + erythrose-4P => chorismate (module M00022, complete in this genome)]
(1) Phosphoenolpyruvate + D-Erythrose 4-phosphate <=> 2-Dehydro-3-deoxy-D-arabino-heptonate 7-phosphate. Phosphoenolpyruvate + D-Erythrose 4-phosphate + H2O <=> 2-Dehydro-3-deoxy-D-arabino-heptonate 7-phosphate + Orthophosphate (R01826, EC 2.5.1.54). Catalysed by 3-deoxy-7-phosphoheptulonate synthase / chorismate mutase: QA539_07360.
(2) 2-Dehydro-3-deoxy-D-arabino-heptonate 7-phosphate <=> 3-Dehydroquinate. 2-Dehydro-3-deoxy-D-arabino-heptonate 7-phosphate <=> 3-Dehydroquinate + Orthophosphate (R03083, EC 4.2.3.4). Catalysed by 3-dehydroquinate synthase: QA539_05775.
(3) 3-Dehydroquinate <=> 3-Dehydroshikimate. 3-Dehydroquinate <=> 3-Dehydroshikimate + H2O (R03084, EC 4.2.1.10). Catalysed by 3-dehydroquinate dehydratase I: aroD (QA539_02960).
(4) 3-Dehydroshikimate <=> Shikimate. Shikimate + NADP+ <=> 3-Dehydroshikimate + NADPH + H+ (R02413, EC 1.1.1.25). Catalysed by shikimate dehydrogenase: aroE (QA539_06500).
(5) Shikimate <=> Shikimate 3-phosphate. ATP + Shikimate <=> ADP + Shikimate 3-phosphate (R02412, EC 2.7.1.71). Catalysed by shikimate kinase: QA539_06140.
(6) Shikimate 3-phosphate <=> 5-O-(1-Carboxyvinyl)-3-phosphoshikimate. Phosphoenolpyruvate + Shikimate 3-phosphate <=> Orthophosphate + 5-O-(1-Carboxyvinyl)-3-phosphoshikimate (R03460, EC 2.5.1.19). Catalysed by 3-phosphoshikimate 1-carboxyvinyltransferase: aroA (QA539_05770).
(7) 5-O-(1-Carboxyvinyl)-3-phosphoshikimate <=> Chorismate. 5-O-(1-Carboxyvinyl)-3-phosphoshikimate <=> Chorismate + Orthophosphate (R01714, EC 4.2.3.5). Catalysed by chorismate synthase: aroC (QA539_05780).

[Threonine biosynthesis, aspartate => homoserine => threonine (module M00018, complete in this genome)]
(1) L-Aspartate <=> 4-Phospho-L-aspartate. ATP + L-Aspartate <=> ADP + 4-Phospho-L-aspartate (R00480, EC 2.7.2.4). Catalysed by aspartate kinase: QA539_05005, QA539_05400.
(2) 4-Phospho-L-aspartate <=> L-Aspartate 4-semialdehyde. L-Aspartate 4-semialdehyde + Orthophosphate + NADP+ <=> 4-Phospho-L-aspartate + NADPH + H+ (R02291, EC 1.2.1.11). Catalysed by aspartate-semialdehyde dehydrogenase: QA539_05405.
(3) L-Aspartate 4-semialdehyde <=> L-Homoserine. L-Homoserine + NAD+ <=> L-Aspartate 4-semialdehyde + NADH + H+ (R01773, EC 1.1.1.3). Catalysed by homoserine dehydrogenase: QA539_05010. Alternatively: L-Homoserine + NADP+ <=> L-Aspartate 4-semialdehyde + NADPH + H+ (R01775, EC 1.1.1.3). Catalysed by homoserine dehydrogenase: QA539_05010.
(4) L-Homoserine <=> O-Phospho-L-homoserine. ATP + L-Homoserine <=> ADP + O-Phospho-L-homoserine (R01771, EC 2.7.1.39). Catalysed by homoserine kinase: thrB (QA539_05020).
(5) O-Phospho-L-homoserine <=> L-Threonine. O-Phospho-L-homoserine + H2O <=> L-Threonine + Orthophosphate (R01466, EC 4.2.3.1). Catalysed by threonine synthase: thrC (QA539_05015).

[Cysteine biosynthesis, serine => cysteine (module M00021, complete in this genome)]
(1) L-Serine <=> O-Acetyl-L-serine. L-Serine + Acetyl-CoA <=> O-Acetyl-L-serine + CoA (R00586, EC 2.3.1.30). Catalysed by serine O-acetyltransferase: cysE (QA539_10100).
(2) O-Acetyl-L-serine + Hydrogen sulfide <=> L-Cysteine. O-Acetyl-L-serine + Hydrogen sulfide <=> L-Cysteine + Acetate (R00897, EC 2.5.1.47). Catalysed by cysteine synthase: cysK (QA539_10265).

[Heme biosynthesis, plants and bacteria, glutamate => heme (module M00121, partly present)]
(1) L-Glutamate <=> L-Glutamyl-tRNA(Glu). Reaction R05578.
(2) L-Glutamyl-tRNA(Glu) <=> (S)-4-Amino-5-oxopentanoate. L-Glutamyl-tRNA(Glu) + NADPH + H+ <=> (S)-4-Amino-5-oxopentanoate + tRNA(Glu) + NADP+ (R04109, EC 1.2.1.70). Catalysed by glutamyl-tRNA reductase: hemA (QA539_06835).
(3) (S)-4-Amino-5-oxopentanoate <=> 5-Aminolevulinate. 5-Aminolevulinate <=> (S)-4-Amino-5-oxopentanoate (R02272, EC 5.4.3.8). Catalysed by glutamate-1-semialdehyde 2,1-aminomutase: hemL (QA539_06810), QA539_08455.
(4) 5-Aminolevulinate <=> Porphobilinogen. 2 5-Aminolevulinate <=> Porphobilinogen + 2 H2O (R00036, EC 4.2.1.24). Catalysed by porphobilinogen synthase: hemB (QA539_06815).
(5) Porphobilinogen <=> Hydroxymethylbilane. 4 Porphobilinogen + H2O <=> Hydroxymethylbilane + 4 Ammonia (R00084, EC 2.5.1.61). Catalysed by hydroxymethylbilane synthase: hemC (QA539_06825).
(6) Hydroxymethylbilane <=> Uroporphyrinogen III. Hydroxymethylbilane <=> Uroporphyrinogen III + H2O (R03165, EC 4.2.1.75). Catalysed by uroporphyrinogen-III synthase: QA539_06820.
(7) Uroporphyrinogen III <=> Coproporphyrinogen III. Uroporphyrinogen III <=> Coproporphyrinogen III + 4 CO2 (R03197, EC 4.1.1.37). Catalysed by uroporphyrinogen decarboxylase: hemE (QA539_08110).
(8) Coproporphyrinogen III <=> Protoporphyrinogen IX. Coproporphyrinogen III + 2 S-Adenosyl-L-methionine <=> Protoporphyrinogen IX + 2 CO2 + 2 L-Methionine + 2 5'-Deoxyadenosine (R06895, EC 1.3.98.3). Catalysed by oxygen-independent coproporphyrinogen III oxidase: QA539_08170.
(9) Protoporphyrinogen IX <=> Protoporphyrin. Protoporphyrinogen IX + 3 Oxygen <=> Protoporphyrin + 3 Hydrogen peroxide (R03222, EC 1.3.3.4). Catalysed by protoporphyrinogen/coproporphyrinogen III oxidase: hemY (QA539_08100).
(10) Protoporphyrin <=> Heme. Protoporphyrin + Fe2+ <=> Heme + 2 H+ (R00310, EC 4.98.1.1). Catalysed by protoporphyrin/coproporphyrin ferrochelatase: hemH (QA539_08105).

[C5 isoprenoid biosynthesis, non-mevalonate pathway (module M00096, partly present)]
(1) D-Glyceraldehyde 3-phosphate + Pyruvate <=> 1-Deoxy-D-xylulose 5-phosphate. Pyruvate + D-Glyceraldehyde 3-phosphate <=> 1-Deoxy-D-xylulose 5-phosphate + CO2 (R05636, EC 2.2.1.7). Catalysed by 1-deoxy-D-xylulose-5-phosphate synthase: dxs (QA539_06040).
(2) 1-Deoxy-D-xylulose 5-phosphate <=> 2-C-Methyl-D-erythritol 4-phosphate. 2-C-Methyl-D-erythritol 4-phosphate + NADP+ <=> 1-Deoxy-D-xylulose 5-phosphate + NADPH + H+ (R05688, EC 1.1.1.267). Catalysed by 1-deoxy-D-xylulose-5-phosphate reductoisomerase: QA539_04690.
(3) 2-C-Methyl-D-erythritol 4-phosphate <=> 4-(Cytidine 5'-diphospho)-2-C-methyl-D-erythritol. 2-C-Methyl-D-erythritol 4-phosphate + CTP <=> 4-(Cytidine 5'-diphospho)-2-C-methyl-D-erythritol + Diphosphate (R05633, EC 2.7.7.60). Catalysed by 2-C-methyl-D-erythritol 4-phosphate cytidylyltransferase: ispD (QA539_10115).
(4) 4-(Cytidine 5'-diphospho)-2-C-methyl-D-erythritol <=> 2-Phospho-4-(cytidine 5'-diphospho)-2-C-methyl-D-erythritol. 4-(Cytidine 5'-diphospho)-2-C-methyl-D-erythritol + ATP <=> 2-Phospho-4-(cytidine 5'-diphospho)-2-C-methyl-D-erythritol + ADP (R05634, EC 2.7.1.148). Catalysed by 4-diphosphocytidyl-2-C-methyl-D-erythritol kinase: ispE (QA539_10355).
(5) 2-Phospho-4-(cytidine 5'-diphospho)-2-C-methyl-D-erythritol <=> 2-C-Methyl-D-erythritol 2,4-cyclodiphosphate. 2-Phospho-4-(cytidine 5'-diphospho)-2-C-methyl-D-erythritol <=> 2-C-Methyl-D-erythritol 2,4-cyclodiphosphate + CMP (R05637, EC 4.6.1.12). Catalysed by 2-C-methyl-D-erythritol 2,4-cyclodiphosphate synthase: ispF (QA539_10110).
(6) 2-C-Methyl-D-erythritol 2,4-cyclodiphosphate <=> 1-Hydroxy-2-methyl-2-butenyl 4-diphosphate. 2-C-Methyl-D-erythritol 2,4-cyclodiphosphate + 2 Reduced ferredoxin <=> 1-Hydroxy-2-methyl-2-butenyl 4-diphosphate + H2O + 2 Oxidized ferredoxin (R08689, EC 1.17.7.1). Catalysed by (E)-4-hydroxy-3-methylbut-2-enyl-diphosphate synthase: ispG (QA539_06260). Alternatively: 1-Hydroxy-2-methyl-2-butenyl 4-diphosphate + H2O + Oxidized flavodoxin <=> 2-C-Methyl-D-erythritol 2,4-cyclodiphosphate + Reduced flavodoxin (R10859, EC 1.17.7.3). Catalysed by (E)-4-hydroxy-3-methylbut-2-enyl-diphosphate synthase: ispG.
(7) 1-Hydroxy-2-methyl-2-butenyl 4-diphosphate <=> Isopentenyl diphosphate. 1-Hydroxy-2-methyl-2-butenyl 4-diphosphate + 2 Reduced ferredoxin + 2 H+ <=> Isopentenyl diphosphate + 2 Oxidized ferredoxin + H2O (R05884, EC 1.17.7.4). Catalysed by 4-hydroxy-3-methylbut-2-en-1-yl diphosphate reductase: QA539_06295.
(8) Isopentenyl diphosphate <=> Dimethylallyl diphosphate. Reaction R01123.

[Siroheme biosynthesis, glutamyl-tRNA => siroheme (module M00846, partly present)]
(1) L-Glutamyl-tRNA(Glu) <=> (S)-4-Amino-5-oxopentanoate. Reaction R04109 (hemA), as in step 2 of module M00121.
(2) (S)-4-Amino-5-oxopentanoate <=> 5-Aminolevulinate. Reaction R02272 (hemL, QA539_08455), as in step 3 of module M00121.
(3) 5-Aminolevulinate <=> Porphobilinogen. Reaction R00036 (hemB), as in step 4 of module M00121.
(4) Porphobilinogen <=> Hydroxymethylbilane. Reaction R00084 (hemC), as in step 5 of module M00121.
(5) Hydroxymethylbilane <=> Uroporphyrinogen III. Reaction R03165 (QA539_06820), as in step 6 of module M00121.
(6) Uroporphyrinogen III <=> Precorrin 2. 2 S-Adenosyl-L-methionine + Uroporphyrinogen III <=> 2 S-Adenosyl-L-homocysteine + Precorrin 2 (R03194, EC 2.1.1.107). Catalysed by uroporphyrin-III C-methyltransferase: cobA (QA539_07005).
(7) Precorrin 2 <=> Sirohydrochlorin. Precorrin 2 + NAD+ <=> Sirohydrochlorin + NADH + H+ (R03947, EC 1.3.1.76). Catalysed by precorrin-2 dehydrogenase: QA539_07020.
(8) Sirohydrochlorin <=> Siroheme. Reaction R02864.

[Lysine biosynthesis, DAP aminotransferase pathway, aspartate => lysine (module M00527, partly present)]
(1) L-Aspartate <=> 4-Phospho-L-aspartate. Reaction R00480 (QA539_05005, QA539_05400), as in step 1 of module M00018.
(2) 4-Phospho-L-aspartate <=> L-Aspartate 4-semialdehyde. Reaction R02291 (QA539_05405), as in step 2 of module M00018.
(3) L-Aspartate 4-semialdehyde <=> (2S,4S)-4-Hydroxy-2,3,4,5-tetrahydrodipicolinate. L-Aspartate 4-semialdehyde + Pyruvate <=> (2S,4S)-4-Hydroxy-2,3,4,5-tetrahydrodipicolinate + H2O (R10147, EC 4.3.3.7). Catalysed by 4-hydroxy-tetrahydrodipicolinate synthase: dapA (QA539_05410).
(4) (2S,4S)-4-Hydroxy-2,3,4,5-tetrahydrodipicolinate <=> 2,3,4,5-Tetrahydrodipicolinate. 2,3,4,5-Tetrahydrodipicolinate + NAD+ + H2O <=> (2S,4S)-4-Hydroxy-2,3,4,5-tetrahydrodipicolinate + NADH + H+ (R04198, EC 1.17.1.8). Catalysed by 4-hydroxy-tetrahydrodipicolinate reductase: dapB (QA539_05415). Alternatively: 2,3,4,5-Tetrahydrodipicolinate + NADP+ + H2O <=> (2S,4S)-4-Hydroxy-2,3,4,5-tetrahydrodipicolinate + NADPH + H+ (R04199, EC 1.17.1.8). Catalysed by 4-hydroxy-tetrahydrodipicolinate reductase: dapB.
(5) 2,3,4,5-Tetrahydrodipicolinate <=> LL-2,6-Diaminoheptanedioate. Reaction R07613.
(6) LL-2,6-Diaminoheptanedioate <=> meso-2,6-Diaminoheptanedioate. Reaction R02735.
(7) meso-2,6-Diaminoheptanedioate <=> L-Lysine. meso-2,6-Diaminoheptanedioate <=> L-Lysine + CO2 (R00451, EC 4.1.1.20). Catalysed by diaminopimelate decarboxylase: lysA (QA539_05435).

[Glyoxylate cycle (module M00012, partly present)]
(1) Acetyl-CoA + Oxaloacetate <=> Citrate. Citrate + CoA <=> Acetyl-CoA + H2O + Oxaloacetate (R00351, EC 2.3.3.5). Catalysed by 2-methylcitrate synthase: QA539_07130.
(2) Citrate <=> cis-Aconitate. Citrate <=> cis-Aconitate + H2O (R01325, EC 4.2.1.3). Catalysed by aconitate hydratase A / 2-methylisocitrate dehydratase: acnA (QA539_05165).
(3) cis-Aconitate <=> Isocitrate. Isocitrate <=> cis-Aconitate + H2O (R01900, EC 4.2.1.3). Catalysed by aconitate hydratase A / 2-methylisocitrate dehydratase: acnA.
(4) Isocitrate <=> Glyoxylate. Reaction R00479.
(5) Acetyl-CoA + Glyoxylate => (S)-Malate. Reaction R00472 or R00473 then R10612.
(6) (S)-Malate <=> Oxaloacetate. (S)-Malate + NAD+ <=> Oxaloacetate + NADH + H+ (R00342, EC 1.1.1.37). Catalysed by malate dehydrogenase: mdh (QA539_07120).

[Ornithine-ammonia cycle (module M00978, partly present)]
(1) Ammonia <=> L-Glutamine. ATP + L-Glutamate + Ammonia <=> ADP + Orthophosphate + L-Glutamine (R00253, EC 6.3.1.2). Catalysed by glutamine synthetase: glnA (QA539_04975).
(2) L-Glutamine <=> Carbamoyl phosphate. 2 ATP + L-Glutamine + HCO3- + H2O <=> 2 ADP + Orthophosphate + L-Glutamate + Carbamoyl phosphate (R00575, EC 6.3.5.5). Catalysed by carbamoyl-phosphate synthase large subunit: carB (QA539_04280); carbamoyl-phosphate synthase small subunit: carA (QA539_04275).
(3) Carbamoyl phosphate <=> L-Citrulline. Reaction R01398.
(4) L-Citrulline <=> N-(L-Arginino)succinate. ATP + L-Citrulline + L-Aspartate <=> AMP + Diphosphate + N-(L-Arginino)succinate (R01954, EC 6.3.4.5). Catalysed by argininosuccinate synthase: QA539_03275.
(5) N-(L-Arginino)succinate <=> L-Arginine. N-(L-Arginino)succinate <=> Fumarate + L-Arginine (R01086, EC 4.3.2.1). Catalysed by argininosuccinate lyase: argH (QA539_03270).
(6) L-Arginine <=> CO2 + Ammonia. Reaction R13308.

[C10-C20 isoprenoid biosynthesis, bacteria (module M00364, partly present)]
(1) Dimethylallyl diphosphate + Isopentenyl diphosphate <=> Geranyl diphosphate. Dimethylallyl diphosphate + Isopentenyl diphosphate <=> Diphosphate + Geranyl diphosphate (R01658, EC 2.5.1.1). Catalysed by geranylgeranyl diphosphate synthase, type II: QA539_06045.
(2) Geranyl diphosphate + Isopentenyl diphosphate <=> trans,trans-Farnesyl diphosphate. Geranyl diphosphate + Isopentenyl diphosphate <=> Diphosphate + trans,trans-Farnesyl diphosphate (R02003, EC 2.5.1.10). Catalysed by geranylgeranyl diphosphate synthase, type II: QA539_06045.
(3) trans,trans-Farnesyl diphosphate + Isopentenyl diphosphate <=> Geranylgeranyl diphosphate. trans,trans-Farnesyl diphosphate + Isopentenyl diphosphate <=> Diphosphate + Geranylgeranyl diphosphate (R02061, EC 2.5.1.29). Catalysed by geranylgeranyl diphosphate synthase, type II: QA539_06045.

[Trehalose biosynthesis, D-glucose-1P => trehalose (module M00565, partly present)]
(1) D-Glucose 1-phosphate <=> ADP-glucose. ATP + D-Glucose 1-phosphate <=> Diphosphate + ADP-glucose (R00948, EC 2.7.7.27). Catalysed by glucose-1-phosphate adenylyltransferase: QA539_04325, glgD (QA539_04330).
(2) ADP-glucose <=> Amylose. ADP-glucose + Amylose <=> ADP + Amylose (R02421, EC 2.4.1.21). Catalysed by starch synthase: QA539_04335.
(3) Amylose <=> Starch (R02110, EC 2.4.1.18). Catalysed by 1,4-alpha-glucan branching enzyme: glgB (QA539_04320).
(4) Starch <=> Maltodextrin. Reaction R11261.
(5) Maltodextrin <=> 1-alpha-D-[(1->4)-alpha-D-Glucosyl](n-1)-alpha-D-glucopyranoside. Reaction R01824.
(6) 1-alpha-D-[(1->4)-alpha-D-Glucosyl](n-1)-alpha-D-glucopyranoside <=> alpha,alpha-Trehalose. Reaction R11256.

[Further reactions]
* 3-(Imidazol-4-yl)-2-oxopropyl phosphate <=> L-Histidinol phosphate. L-Histidinol phosphate + 2-Oxoglutarate <=> 3-(Imidazol-4-yl)-2-oxopropyl phosphate + L-Glutamate (R03243, EC 2.6.1.9). Catalysed by histidinol-phosphate aminotransferase: hisC (QA539_02655).
* 2-Phosphoglycolate <=> Glycolate. 2-Phosphoglycolate + H2O <=> Glycolate + Orthophosphate (R01334, EC 3.1.3.18). Catalysed by phosphoglycolate phosphatase: QA539_08895, QA539_09965.
* Hydrogen peroxide <=> Oxygen. 2 Hydrogen peroxide <=> Oxygen + 2 H2O (R00009, EC 1.11.1.6). Catalysed by catalase: QA539_00380, QA539_00495.
* Glycine <=> L-Serine. 5,10-Methylenetetrahydrofolate + Glycine + H2O <=> Tetrahydrofolate + L-Serine (R00945, EC 2.1.2.1). Catalysed by glycine hydroxymethyltransferase: glyA (QA539_09505).
* Glycine <=> Ammonia. Glycine + Tetrahydrofolate + NAD+ <=> 5,10-Methylenetetrahydrofolate + Ammonia + CO2 + NADH + H+ (R01221, EC 1.4.1.27). Catalysed by glycine cleavage system P protein (glycine dehydrogenase) subunit 1: gcvPA (QA539_06130); dihydrolipoyl dehydrogenase: lpdA (QA539_01590), lpdA (QA539_03935); glycine cleavage system T protein (aminomethyltransferase): gcvT (QA539_06135); glycine cleavage system H protein: gcvH (QA539_02980).
* 2-Methoxy-6-all-trans-polyprenyl-1,4-benzoquinol <=> 5-Methoxy-2-methyl-3-(all-trans-polyprenyl)benzene-1,4-diol. S-Adenosyl-L-methionine + 2-Methoxy-6-all-trans-polyprenyl-1,4-benzoquinol <=> S-Adenosyl-L-homocysteine + 5-Methoxy-2-methyl-3-(all-trans-polyprenyl)benzene-1,4-diol (R09737, EC 2.1.1.201). Catalysed by demethylmenaquinone methyltransferase / 2-methoxy-6-polyprenyl-1,4-benzoquinol methylase: QA539_05795.
* D-Fructose 6-phosphate <=> D-Mannose 6-phosphate. D-Mannose 6-phosphate <=> D-Fructose 6-phosphate (R00772, EC 5.3.1.8). Catalysed by mannose-6-phosphate isomerase: manA (QA539_01905).
* L-Methionine <=> S-Adenosyl-L-methionine. Orthophosphate + Diphosphate + S-Adenosyl-L-methionine <=> ATP + L-Methionine + H2O (R00177, EC 2.5.1.6). Catalysed by S-adenosylmethionine synthetase: metK (QA539_07960).
* 2-Dehydropantoate <=> (R)-Pantoate. (R)-Pantoate + NADP+ <=> 2-Dehydropantoate + NADPH + H+ (R02472, EC 1.1.1.169). Catalysed by 2-dehydropantoate 2-reductase: QA539_00370.
* Chorismate <=> Prephenate (R01715, EC 5.4.99.5). Catalysed by chorismate mutase: QA539_06705; 3-deoxy-7-phosphoheptulonate synthase / chorismate mutase: QA539_07360.
* Phenylpyruvate <=> L-Phenylalanine. L-Phenylalanine + 2-Oxoglutarate <=> Phenylpyruvate + L-Glutamate (R00694, EC 2.6.1.9). Catalysed by histidinol-phosphate aminotransferase: hisC.
* Fe-coproporphyrin III <=> Heme. Fe-coproporphyrin III + 2 Hydrogen peroxide <=> Heme + 2 CO2 + 4 H2O (R11522, EC 1.3.98.5). Catalysed by hydrogen peroxide-dependent heme synthase: QA539_09870.
* trans,trans-Farnesyl diphosphate <=> di-trans,poly-cis-Undecaprenyl diphosphate. trans,trans-Farnesyl diphosphate + 8 Isopentenyl diphosphate <=> di-trans,poly-cis-Undecaprenyl diphosphate + 8 Diphosphate (R06447, EC 2.5.1.31). Catalysed by undecaprenyl diphosphate synthase: QA539_04680.
* trans,trans-Farnesyl diphosphate <=> all-trans-Hexaprenyl diphosphate. trans,trans-Farnesyl diphosphate + 3 Isopentenyl diphosphate <=> all-trans-Hexaprenyl diphosphate + 3 Diphosphate (R09245, EC 2.5.1.83). Catalysed by hexaprenyl diphosphate synthase small subunit: QA539_05800; hexaprenyl diphosphate synthase large subunit: QA539_05790.
* Acyl-carrier protein + Malonyl-CoA <=> Malonyl-[acyl-carrier protein]. Malonyl-CoA + Acyl-carrier protein <=> CoA + Malonyl-[acyl-carrier protein] (R01626, EC 2.3.1.39). Catalysed by [acyl-carrier-protein] S-malonyltransferase: fabD (QA539_04520).
* Acetyl-CoA <=> Malonyl-CoA. ATP + Acetyl-CoA + HCO3- <=> ADP + Orthophosphate + Malonyl-CoA (R00742, EC 6.4.1.2). Catalysed by acetyl-CoA carboxylase, biotin carboxylase subunit: accC (QA539_06070), accC (QA539_07900); acetyl-CoA carboxylase carboxyl transferase subunit alpha: accA (QA539_07150); acetyl-CoA carboxylase carboxyl transferase subunit beta: accD (QA539_07155).
* Acetaldehyde <=> Acetate. Acetaldehyde + NAD+ + H2O <=> Acetate + NADH + H+ (R00710, EC 1.2.1.3). Catalysed by aldehyde dehydrogenase (NAD+): QA539_02225.
* Acetate <=> Acetyl-CoA. ATP + Acetate + CoA <=> AMP + Diphosphate + Acetyl-CoA (R00235, EC 6.2.1.1). Catalysed by acetyl-CoA synthetase: acsA (QA539_07335).
* Malonyl-CoA <=> Dodecanoyl-[acyl-carrier protein]. Malonyl-CoA + Acetyl-CoA <=> Dodecanoyl-[acyl-carrier protein] (R11671). Catalysed by 3-oxoacyl-[acyl-carrier protein] reductase: QA539_02335, fabG (QA539_04525), QA539_04820; enoyl-[acyl-carrier protein] reductase I: fabI (QA539_03525); [acyl-carrier-protein] S-malonyltransferase: fabD.
* Oxaloacetate <=> Phosphoenolpyruvate. ATP + Oxaloacetate <=> ADP + Phosphoenolpyruvate + CO2 (R00341, EC 4.1.1.49). Catalysed by phosphoenolpyruvate carboxykinase (ATP): pckA (QA539_07965).
* Phosphoenolpyruvate + Glycerone <=> Pyruvate + Glycerone phosphate (R01012, EC 2.7.1.121). Catalysed by phosphoenolpyruvate---glycerone phosphotransferase subunit DhaK: dhaK (QA539_02145).
* Pyruvate <=> Phosphoenolpyruvate. ATP + Pyruvate <=> ADP + Phosphoenolpyruvate (R00200, EC 2.7.1.40). Catalysed by pyruvate kinase: pyk (QA539_07140).
